Citrate cycle (TCA cycle) in Bacillus thuringiensis HD-771
Subsystem of Path2Models BMID000000142203, a genome-scale metabolic model of Bacillus thuringiensis HD-771. It holds 26 reactions and 36 genes.
The model assigns no subsystems; reactions are grouped by the KEGG pathway of their KEGG reaction, so a group may be only a fragment of its pathway. Arrows are two-way because the pipeline did not curate directions.

- H(+) + oxalatosuccinate(3-) <-> CO(2) + 2-oxoglutarate in the intracellular. oxalosuccinate carboxy-lyase (2-oxoglutarate-forming) (EC 1.1.1.41, 1.1.1.42, 4.1.1.-), encoded by BTG_25895.
- 2 H(+) + CO(2) + 2 reduced ferredoxin + succinyl-CoA(5-) <-> CoA + 2 oxidized ferredoxin + 2-oxoglutarate in the intracellular. 2-oxoglutarate:ferredoxin oxidoreductase (decarboxylating) (EC 1.2.7.3), encoded by BTG_00370 or BTG_00375 or BTG_05825 or BTG_14475 or BTG_14480 or BTG_28585 or BTG_29580.
- 2 H(+) + 2-oxoglutarate + Thiamine diphosphate <-> CO(2) + 3-Carboxy-1-hydroxypropyl-ThPP in the intracellular. R00621 (EC 1.2.4.2), encoded by BTG_14475 or BTG_00370 or BTG_00375 or BTG_05825 or BTG_14480 or BTG_28585 or BTG_29580.
- [Dihydrolipoyllysine-residue succinyltransferase] S-succinyldihydrolipoyllysine + Thiamine diphosphate <-> 3-Carboxy-1-hydroxypropyl-ThPP + Enzyme N6-(lipoyl)lysine in the intracellular. R03316 (EC 1.2.4.2), encoded by BTG_14475 or BTG_00370 or BTG_00375 or BTG_05825 or BTG_14480 or BTG_28585 or BTG_29580.
- H(+) + [Dihydrolipoyllysine-residue acetyltransferase] S-acetyldihydrolipoyllysine + Thiamine diphosphate <-> 2-Hydroxyethyl-ThPP + Enzyme N6-(lipoyl)lysine in the intracellular. R03270 (EC 1.2.4.1), encoded by BTG_05495 or BTG_05500 or BTG_29565 or BTG_29570 or BTG_05505 or BTG_05825 or BTG_28585 or BTG_29575 or BTG_29580.
- H(+) + H(+) + pyruvate + Thiamine diphosphate <-> CO(2) + 2-Hydroxyethyl-ThPP in the intracellular. pyruvate:thiamin diphosphate acetaldehydetransferase (decarboxylating) (EC 1.2.4.1, 2.2.1.6, 4.1.1.1), encoded by BTG_05495 or BTG_05500 or BTG_29565 or BTG_29570 or BTG_11535 or BTG_11540 or BTG_13750 or BTG_13755 or BTG_16890 or BTG_05505 or BTG_05825 or BTG_28585 or BTG_29575 or BTG_29580.
- CO(2) + ADP + phosphoenolpyruvate <-> ATP + oxaloacetate in the intracellular. ATP:oxaloacetate carboxy-lyase (transphosphorylating;phosphoenolpyruvate-forming) (EC 4.1.1.49), encoded by BTG_25040.
- H2O + acetyl-CoA(4-) + oxaloacetate <-> H(+) + CoA + citrate in the intracellular. acetyl-CoA:oxaloacetate C-acetyltransferase (thioester-hydrolysing) (EC 2.3.3.1, 2.3.3.3, 4.1.3.7), encoded by BTG_08405 or BTG_25890.
- H2O + cis-aconitate(3-) <-> citrate in the intracellular. citrate hydro-lyase (cis-aconitate-forming) (EC 4.2.1.3, 4.2.1.4), encoded by BTG_01280.
- CoA + citrate + ATP <-> acetyl-CoA(4-) + oxaloacetate + ADP + phosphate in the intracellular. acetyl-CoA:oxaloacetate C-acetyltransferase [(pro-S)-carboxymethyl-forming, ADP-phosphorylating] (EC 2.3.3.8, 4.1.3.6), encoded by BTG_08405 or BTG_25890.
- dihydrolipoylprotein + acetyl-CoA(4-) <-> CoA + [Dihydrolipoyllysine-residue acetyltransferase] S-acetyldihydrolipoyllysine in the intracellular. acetyl-CoA:enzyme N6-(dihydrolipoyl)lysine S-acetyltransferase (EC 2.3.1.12), encoded by BTG_05505 or BTG_29575 or BTG_05495 or BTG_05500 or BTG_05825 or BTG_28585 or BTG_29565 or BTG_29570 or BTG_29580.
- H(+) + CO(2) + reduced ferredoxin + acetyl-CoA(4-) <-> CoA + oxidized ferredoxin + pyruvate in the intracellular. pyruvate:ferredoxin 2-oxidoreductase (CoA-acetylating) (EC 1.2.7.-, 1.2.7.1), encoded by BTG_05495 or BTG_05500 or BTG_05505 or BTG_05825 or BTG_18625 or BTG_28585 or BTG_29565 or BTG_29570 or BTG_29575 or BTG_29580.
- pyruvate + ATP + bicarbonate <-> H(+) + oxaloacetate + ADP + phosphate in the intracellular. Pyruvate:carbon-dioxide ligase (ADP-forming) (EC 6.4.1.1), encoded by BTG_29695.
- H(+) + NADH(2-) + oxaloacetate <-> NAD(+) + (S)-malate in the intracellular. (S)-malate:NAD+ oxidoreductase (EC 1.1.1.299, 1.1.1.37, 1.1.1.38), encoded by BTG_25900.
- H2O + fumarate(2-) <-> (S)-malate in the intracellular. (S)-malate hydro-lyase (fumarate-forming) (EC 4.2.1.2), encoded by BTG_12150 or BTG_18745.
- H(+) + NADH(2-) + Enzyme N6-(lipoyl)lysine <-> dihydrolipoylprotein + NAD(+) in the intracellular. enzyme N6-(dihydrolipoyl)lysine:NAD+ oxidoreductase (EC 1.8.1.4), encoded by BTG_05825 or BTG_28585 or BTG_29580 or BTG_00370 or BTG_00375 or BTG_14475 or BTG_14480 or BTG_28590 or BTG_28595 or BTG_28600 or BTG_05495 or BTG_05500 or BTG_05505 or BTG_29565 or BTG_29570 or BTG_29575.
- dihydrolipoylprotein + succinyl-CoA(5-) <-> CoA + [Dihydrolipoyllysine-residue succinyltransferase] S-succinyldihydrolipoyllysine in the intracellular. succinyl-CoA:enzyme N6-(dihydrolipoyl)lysine S-succinyltransferase (EC 2.3.1.61), encoded by BTG_14480 or BTG_00370 or BTG_00375 or BTG_05825 or BTG_14475 or BTG_28585 or BTG_29580.
- NAD(+) + isocitrate(3-) <-> NADH(2-) + CO(2) + 2-oxoglutarate in the intracellular. Isocitrate:NAD+ oxidoreductase (decarboxylating) (EC 1.1.1.286, 1.1.1.41), encoded by BTG_25895.
- H(+) + oxaloacetate + GTP <-> CO(2) + GDP(2-) + phosphoenolpyruvate in the intracellular. GTP:oxaloacetate carboxy-lyase (adding GTP;phosphoenolpyruvate-forming) (EC 4.1.1.32), encoded by BTG_25040.
- H(+) + CO(2) + phosphoenolpyruvate + IDP <-> ITP(3-) + oxaloacetate in the intracellular. ITP:oxaloacetate carboxy-lyase (adding ITP; phosphoenolpyruvate-forming) (EC 4.1.1.32, 4.1.1.49), encoded by BTG_25040.
- H(+) + phosphate + IDP + succinyl-CoA(5-) <-> CoA + succinate(2-) + ITP(3-) in the intracellular. Succinate:CoA ligase (IDP-forming) (EC 6.2.1.4), encoded by BTG_00070 or BTG_00075.
- ADP + phosphate + succinyl-CoA(5-) <-> CoA + succinate(2-) + ATP in the intracellular. Succinate:CoA ligase (ADP-forming) (EC 6.2.1.4, 6.2.1.5), encoded by BTG_00070 or BTG_00075.
- H(+) + CoA + succinate(2-) + GTP <-> GDP(2-) + phosphate + succinyl-CoA(5-) in the intracellular. Succinate:CoA ligase (GDP-forming) (EC 6.2.1.4), encoded by BTG_00070 or BTG_00075.
- succinate(2-) + Ubiquinone <-> Ubiquinol + fumarate(2-) in the intracellular. Succinate:ubiquinone oxidoreductase (EC 1.3.5.1), encoded by BTG_26290 or BTG_26295 or BTG_26300.
- H(+) + oxalatosuccinate(3-) + NADPH <-> NADP(+) + isocitrate(3-) in the intracellular. Isocitrate:NADP+ oxidoreductase (EC 1.1.1.42), encoded by BTG_25895.
- H2O + cis-aconitate(3-) <-> isocitrate(3-) in the intracellular. isocitrate hydro-lyase (cis-aconitate-forming) (EC 4.2.1.3), encoded by BTG_01280.

Genes: BTG_05495, BTG_05500, BTG_29565, BTG_29570, BTG_11535, BTG_11540, BTG_13750, BTG_13755, BTG_16890, BTG_05505, BTG_05825, BTG_28585, BTG_29575, BTG_29580, BTG_00370, BTG_00375, BTG_14475, BTG_14480, BTG_28590, BTG_28595, BTG_28600, BTG_25040, BTG_00070, BTG_00075, BTG_25895, BTG_12150, BTG_18745, BTG_01280, BTG_08405, BTG_25890, BTG_25900, BTG_29695, BTG_18625, BTG_26290, BTG_26295, BTG_26300